# Cardiolipin Biosynthesis CL(18:0/20:2(11Z,14Z)/18:4(6Z,9Z,12Z,15Z)/20:2(11Z,14Z)) (SMP0650979)

Organism: Rattus norvegicus
Category: Metabolite Pathway / Metabolic
Propagated by homology from SMP0213072

## Summary
Cardiolipin (CL) is an important component of the inner mitochondrial membrane where it constitutes about 20% of the total lipid composition. It is essential for the optimal function of numerous enzymes that are involved in mitochondrial energy metabolism (Wikipedia). Cardiolipin biosynthesis occurs mainly in the mitochondria, but there also exists an alternative synthesis route for CDP-diacylglycerol that takes place in the endoplasmic reticulum. This second route may supplement this pathway. All membrane-localized enzymes are coloured dark green in the image. First, dihydroxyacetone phosphate (or glycerone phosphate) from glycolysis is used by the cytosolic enzyme glycerol-3-phosphate dehydrogenase [NAD(+)] to synthesize sn-glycerol 3-phosphate. Second, the mitochondrial outer membrane enzyme glycerol-3-phosphate acyltransferase esterifies an acyl-group to the sn-1 position of sn-glycerol 3-phosphate to form 1-acyl-sn-glycerol 3-phosphate (lysophosphatidic acid or LPA). Third, the enzyme 1-acyl-sn-glycerol-3-phosphate acyltransferase converts LPA into phosphatidic acid (PA or 1,2-diacyl-sn-glycerol 3-phosphate) by esterifying an acyl-group to the sn-2 position of the glycerol backbone. PA is then transferred to the inner mitochondrial membrane to continue cardiolipin synthesis. Fourth, magnesium-dependent phosphatidate cytidylyltransferase catalyzes the conversion of PA into CDP-diacylglycerol. Fifth, CDP-diacylglycerol--glycerol-3-phosphate 3-phosphatidyltransferase synthesizes phosphatidylglycerophosphate (PGP). Sixth, phosphatidylglycerophosphatase and protein-tyrosine phosphatase dephosphorylates PGP to form phosphatidylglycerol (PG). Last, cardiolipin synthase catalyzes the synthesis of cardiolipin by transferring a phosphatidyl group from a second CDP-diacylglycerol to PG. It requires a divalent metal cation cofactor.

## References
PMID 15057822, PMID 22673903, PMID 15489334, PMID 15632090